UTI89 (PaulineGHG/aucomana): genome-scale metabolic model of an organism or community that the file does not name (continued)
- N-end rule pathway I (prokaryotic): 2, 1
- fatty acid biosynthesis initiation I: 2, 6
- crotonyl-CoA/ethylmalonyl-CoA/hydroxybutyryl-CoA cycle (engineered): 2, 3
- beta-1,4-D-mannosyl-N-acetyl-D-glucosamine degradation: 2, 4
- 1,5-anhydrofructose degradation: 2, 2
- D-mannose degradation I: 2, 60
- beta-(1,4)-mannan degradation: 2, 4
- peptidoglycan biosynthesis I (meso-diaminopimelate containing): 2, 2
- NAD phosphorylation and dephosphorylation: 2, 3
- mitochondrial NADPH production (yeast): 2, 14
- NAD phosphorylation and transhydrogenation: 2, 3
- NADH to cytochrome bd oxidase electron transfer I: 2, 26
- NADH to cytochrome bo oxidase electron transfer I: 2, 25
- NAD salvage pathway III (to nicotinamide riboside): 2, 8
- nitrate reduction V (assimilatory): 2, 16
- hydroxymethylpyrimidine salvage: 2, 2
- superpathway of ornithine degradation: 2, 3
- L-arginine degradation I (arginase pathway): 2, 2
- methylgallate degradation: 2, 4
- protocatechuate degradation I (meta-cleavage pathway): 2, 4
- oxalate degradation II: 2, 2
- CO2 fixation into oxaloacetate (anaplerotic): 2, 4
- chitin biosynthesis: 2, 3
- L-cysteine biosynthesis IX (Trichomonas vaginalis): 2, 6
- cardiolipin biosynthesis III: 2, 6
- phosphatidylglycerol biosynthesis II (non-plastidic): 2, 6
- cardiolipin biosynthesis II: 2, 6
- phosphatidylglycerol biosynthesis I (plastidic): 2, 6
- phosphatidylethanolamine biosynthesis I: 2, 2
- starch degradation V: 2, 3
- phospholipases: 2, 3
- L-phenylalanine biosynthesis III (cytosolic, plants): 2, 3
- glutathione-glutaredoxin redox reactions: 2, 4
- (S)-propane-1,2-diol degradation: 2, 4
- reductive monocarboxylic acid cycle: 2, 7
- pyruvate fermentation to acetate VI: 2, 5
- pyruvate fermentation to acetate V: 2, 7
- L-sorbose degradation: 2, 4
- glycerol-3-phosphate to fumarate electron transfer: 2, 8
- hydrogen to fumarate electron transfer: 2, 16
- canavanine biosynthesis: 2, 3
- L-phenylalanine degradation III: 2, 10
- phosalacine biosynthesis: 2, 1
- phosphinothricin tripeptide biosynthesis: 2, 1
- yersiniabactin biosynthesis: 2, 3
- thymine degradation: 2, 2
- pyruvate to cytochrome bd oxidase electron transfer: 2, 7
- pyruvate to cytochrome bo oxidase electron transfer: 2, 6
- tRNA methylation (yeast): 2, 2
- two-component alkanesulfonate monooxygenase: 2, 7
- thiamine diphosphate biosynthesis II (Bacillus): 2, 2
- thiamine diphosphate biosynthesis I (E. coli): 2, 2
- selenate reduction: 2, 2
- NADH repair (prokaryotes): 2, 0
- NADH repair: 2, 0
- lipoate biosynthesis and incorporation III (Bacillus): 2, 2
- lipoate salvage II: 2, 1
- diacylglycerol and triacylglycerol biosynthesis: 2, 3
- L-phenylalanine degradation V: 2, 3
- ethylene biosynthesis II (microbes): 2, 1
- phospholipid remodeling (phosphatidylethanolamine, yeast): 2, 3
- ubiquinol-6 biosynthesis from 4-aminobenzoate (yeast): 2, 2
- dimethyl sulfide degradation II (oxidation): 2, 1
- L-methionine degradation II: 2, 0
- glutathione-mediated detoxification I: 2, 0
- felinine and 3-methyl-3-sulfanylbutan-1-ol biosynthesis: 2, 0
- sterol:steryl ester interconversion (yeast): 2, 1
- 1,2-propanediol biosynthesis from lactate (engineered): 2, 2
- nitrate reduction IX (dissimilatory): 2, 18
- D-arginine degradation: 2, 1
- starch degradation I: 2, 3
- heme b biosynthesis IV (Gram-positive bacteria): 2, 2
- dissimilatory sulfate reduction I (to hydrogen sufide)): 2, 6
- cyanuric acid degradation I: 2, 2
- cyanuric acid degradation II: 2, 2
- sphingolipid biosynthesis (yeast): 2, 1
- ophthalmate biosynthesis: 2, 3
- NADPH repair (eukaryotes): 2, 0
- NADPH repair (prokaryotes): 2, 0
- bryostatin biosynthesis: 2, 2
- anandamide biosynthesis I: 2, 3
- succinate to chytochrome c oxidase via cytochrome c6: 2, 11
- bis(guanylyl molybdopterin) cofactor sulfurylation: 2, 3
- phenylacetate degradation I (aerobic): 2, 5
- benzoyl-CoA degradation I (aerobic): 2, 5
- long chain fatty acid ester synthesis (engineered): 2, 3
- pyruvate fermentation to acetate VIII: 2, 2
- trehalose biosynthesis II: 2, 2
- lipoate salvage I: 2, 1
- di-trans,poly-cis-undecaprenyl phosphate biosynthesis: 2, 6
- ubiquinol-6 biosynthesis from 4-hydroxybenzoate (eukaryotic): 2, 2
- ubiquinol-7 biosynthesis (eukaryotic): 2, 2
- ubiquinol-10 biosynthesis (eukaryotic): 2, 2
- bile acid biosynthesis, neutral pathway: 2, 1
- spermine and spermidine degradation I: 2, 1
- CMP-N-acetylneuraminate biosynthesis II (bacteria): 2, 2
- queuosine biosynthesis III (queuosine salvage): 2, 2
- lipoate biosynthesis and incorporation II: 2, 2
- cyanate degradation: 2, 3
- hydrogen to trimethylamine N-oxide electron transfer: 2, 14
- glycerol-3-phosphate to cytochrome bo oxidase electron transfer: 2, 9
- NADH to cytochrome bd oxidase electron transfer II: 2, 19
- succinate to cytochrome bd oxidase electron transfer: 2, 15
- NADH to cytochrome bo oxidase electron transfer II: 2, 18
- succinate to cytochrome bo oxidase electron transfer: 2, 14
- proline to cytochrome bo oxidase electron transfer: 2, 6
- nitrate reduction VIIIb (dissimilatory): 2, 27
- oleate beta-oxidation (thioesterase-dependent, yeast): 2, 5
- methylphosphonate degradation II: 2, 7
- chitobiose degradation: 2, 6
- theophylline degradation: 2, 5
- caffeine degradation III (bacteria, via demethylation): 2, 5
- lipoate biosynthesis and incorporation I: 2, 2
- succinate to cytochrome c oxidase via plastocyanin: 2, 11
- spermidine biosynthesis I: 2, 2
- assimilatory sulfate reduction III: 2, 4
- lactose and galactose degradation I: 2, 7
- thiamine salvage I: 2, 2
- L-threonine degradation III (to methylglyoxal): 2, 1
- aminopropanol phosphate biosynthesis II: 2, 1
- trehalose biosynthesis I: 2, 2
- teichuronic acid biosynthesis (B. subtilis 168): 2, 2
- UDP-N-acetyl-alpha-D-mannosaminouronate biosynthesis: 2, 2
- xanthine and xanthosine salvage: 2, 3
- D-xylose degradation I: 2, 3
- L-malate degradation II: 1, 1
- L-carnitine degradation III: 1, 1
- phosphatidate biosynthesis (yeast): 1, 1
- D-malate degradation: 1, 1
- anthranilate degradation I (aerobic): 1, 1
- 2-nitrobenzoate degradation II: 1, 1
- formate oxidation to CO2: 1, 10
- benzoyl-CoA degradation II (anaerobic): 1, 2
- benzoyl-CoA degradation III (anaerobic): 1, 2
- coenzyme B/coenzyme M regeneration I (methanophenazine-dependent): 1, 1
- fructose degradation: 1, 1
- L-lysine degradation II (L-pipecolate pathway): 1, 3
- 2-amino-3-carboxymuconate semialdehyde degradation to glutaryl-CoA: 1, 3
- L-lysine degradation XI (mammalian): 1, 3
- 2-oxobutanoate degradation II: 1, 1
- cyclopropane fatty acid (CFA) biosynthesis: 1, 1
- cis-vaccenate biosynthesis: 1, 1
- heparan sulfate biosynthesis: 1, 1
- protein O-mannosylation I (yeast): 1, 1
- protein O-mannosylation III (mammals, core M3): 1, 1
- protein O-mannosylation II (mammals, core M1 and core M2): 1, 1
- protein N-glycosylation initial phase (eukaryotic): 1, 1
- tRNA splicing I: 1, 1
- NAD salvage pathway IV (from nicotinamide riboside): 1, 2
- NAD biosynthesis III (from nicotinamide): 1, 2
- malonate decarboxylase activation: 1, 1
- gallate biosynthesis: 1, 1
- 3-oxoadipate degradation: 1, 1
- mannosylglycerate biosynthesis I: 1, 1
- protein N-glycosylation processing phase (plants and animals): 1, 1
- protein N-glycosylation processing phase (yeast): 1, 1
- cellulose and hemicellulose degradation (cellulolosome): 1, 1
- (1,4)-beta-D-xylan degradation: 1, 1
- roxarsone degradation I: 1, 1
- arsenate detoxification III (mycothiol): 1, 1
- arsenate detoxification II: 1, 1
- 4-hydroxy-4-methyl-L-glutamate biosynthesis: 1, 1
- trans-4-hydroxy-L-proline degradation I: 1, 1
- 8-amino-7-oxononanoate biosynthesis III: 1, 2
- 2-hydroxypenta-2,4-dienoate degradation: 1, 3
- 2-aminoethylphosphonate degradation I: 1, 3
- sulfoacetaldehyde degradation IV: 1, 3
- triethylamine degradation: 1, 3
- acetate and ATP formation from acetyl-CoA II: 1, 1
- cis-genanyl-CoA degradation: 1, 1
- ethanol degradation III: 1, 1
- acetate conversion to acetyl-CoA: 1, 1
- glycine degradation (Stickland reaction): 1, 3
- pyruvate fermentation to (R)-acetoin II: 1, 6
- polyhydroxybutanoate biosynthesis: 1, 4
- ethylmalonyl-CoA pathway: 1, 4
- ketogenesis: 1, 4
- fatty acid biosynthesis initiation (type I): 1, 4
- jadomycin biosynthesis: 1, 4
- phosphate acquisition: 1, 3
- N-acetylneuraminate and N-acetylmannosamine degradation II: 1, 1
- alkane biosynthesis I: 1, 1
- 4-aminobenzoate biosynthesis II: 1, 2
- menaquinol-8 biosynthesis: 1, 2
- PWY-8072: 1, 3
- acetaldehyde biosynthesis I: 1, 12
- plasmalogen biosynthesis I (aerobic): 1, 1
- melibiose degradation: 1, 3
- putrescine degradation V: 1, 3
- ammonia oxidation III: 1, 1
- ammonia oxidation I (aerobic): 1, 1
- adenosine nucleotides degradation III: 1, 1
- 4-hydroxy-2(1H)-quinolone biosynthesis: 1, 3
- acridone alkaloid biosynthesis: 1, 3
- putrescine biosynthesis II: 1, 2
- L-arginine degradation IV (arginine decarboxylase/agmatine deiminase pathway): 1, 2
- arginine dependent acid resistance: 1, 2
- L-arginine degradation V (arginine deiminase pathway): 1, 1
- parathion degradation: 1, 2
- L-asparagine biosynthesis II: 1, 2
- L-asparagine biosynthesis I: 1, 1
- L-aspartate degradation I: 1, 4
- L-aspartate biosynthesis: 1, 4
- L-asparagine degradation I: 1, 3
- beta-alanine biosynthesis III: 1, 1
- ATP biosynthesis: 1, 13
- glycine betaine biosynthesis II (Gram-positive bacteria): 1, 2
- trehalose degradation III: 1, 1
- kojibiose degradation: 1, 1
- lactose degradation III: 1, 1
- anteiso-branched-chain fatty acid biosynthesis: 1, 1
- L-isoleucine degradation II: 1, 1
- L-leucine degradation III: 1, 1
- odd iso-branched-chain fatty acid biosynthesis: 1, 1
- L-leucine degradation IV (Stickland reaction): 1, 1
- L-valine degradation II: 1, 1
- even iso-branched-chain fatty acid biosynthesis: 1, 1
- 3-chlorocatechol degradation II (ortho): 1, 2
- 4-chlorocatechol degradation: 1, 2
- D-carnitine degradation II: 1, 1
- methanol oxidation to formaldehyde IV: 1, 2
- cellulose biosynthesis: 1, 3
- L-tyrosine biosynthesis II: 1, 2
- L-tyrosine biosynthesis III: 1, 2
- bacilysin biosynthesis: 1, 2
- salinosporamide A biosynthesis: 1, 2
- L-phenylalanine biosynthesis II: 1, 2
- UTP and CTP dephosphorylation II: 1, 1
- starch degradation IV: 1, 1
- pyrimidine nucleobases salvage II: 1, 1
- arsenite to oxygen electron transfer (via azurin): 1, 5
- arsenite oxidation I (respiratory): 1, 5
- D-arabinose degradation II: 1, 1
- alginate degradation: 1, 2
- phosphatidate metabolism, as a signaling molecule: 1, 2
- 1,4-dichlorobenzene degradation: 1, 2
- NADH to dimethyl sulfoxide electron transfer: 1, 7
- PWY-8274: 1, 2
- vancomycin resistance I: 1, 2
- PWY-8188: 1, 2
- demethylmenaquinol-8 biosynthesis I: 1, 1
- fatty acid beta-oxidation III (unsaturated, odd number): 1, 2
- shinorine biosynthesis: 1, 5
- methyl-coenzyme M oxidation to CO2: 1, 1
- methanogenesis from H2 and CO2: 1, 1
- methyl phomopsenoate biosynthesis: 1, 1
- sucrose degradation VII (sucrose 3-dehydrogenase): 1, 3
- 4-aminobutanoate degradation I: 1, 1
- D-galactarate degradation II: 1, 2
- GDP-N-formyl-alpha-D-perosamine biosynthesis: 1, 1
- GDP-D-perosamine biosynthesis: 1, 1
- GDP-D-rhamnose biosynthesis: 1, 1
- PWY-8225: 1, 1
- GDP-mycosamine biosynthesis: 1, 1
- GDP-6-deoxy-D-talose biosynthesis: 1, 1
- 2-O-alpha-mannosyl-D-glycerate degradation: 1, 3
- Escherichia coli serotype O:107 O antigen biosynthesis: 1, 1
- Salmonella enterica serotype O:18 O antigen biosynthesis: 1, 1
- Escherichia coli serotype O:2 O antigen biosynthesis: 1, 1
- Escherichia coli serotype O:111/Salmonella enterica serotype O:35 O antigen biosynthesis: 1, 1
- Salmonella enterica serotype O:13 O antigen biosynthesis: 1, 1
- Salmonella enterica serotype O:6,7 O antigen biosynthesis: 1, 1
- Escherichia coli serotype O:149/Shigella boydii serotype O1 O antigen biosynthesis: 1, 1
- Escherichia coli serotype O:9a O antigen biosynthesis: 1, 1
- Escherichia coli serotype O:55/Salmonella enterica serotype O:50 O antigen biosynthesis: 1, 1
- Escherichia coli serotype O:157/Salmonella enterica serotype O:30 O antigen biosynthesis: 1, 1
- Escherichia coli serotype O:169 O antigen biosynthesis: 1, 1
- Escherichia coli serotype O:21/Salmonella enterica serotype O:38 O antigen biosynthesis: 1, 1
- Escherichia coli serotype O:117 O antigen biosynthesis: 1, 1
- Escherichia coli serotype O:183/Shigella boydii serotype O:10 O antigen biosynthesis: 1, 1
- Escherichia coli serotype O:77/Salmonella enterica serotype O:6,14 O antigen biosynthesis: 1, 1
- Escherichia coli serotype O:56 O antigen biosynthesis: 1, 1
- Escherichia coli serotype O:104 O antigen biosynthesis: 1, 1
- Salmonella enterica serotype O:39 O antigen biosynthesis: 1, 1
- Escherichia coli serotype O:49 O antigen biosynthesis: 1, 1
- Escherichia coli serotype O:9 O antigen biosynthesis: 1, 1
- Escherichia coli serotype O:7 O antigen biosynthesis: 1, 1
- Escherichia coli serotype O:71/Salmonella enterica serotype O:28ac O antigen biosynthesis: 1, 1
- Escherichia coli serotype O:50 O antigen biosynthesis: 1, 1
- Escherichia coli serotype O:8 O antigen biosynthesis: 1, 1
- Escherichia coli serotype O:127 O antigen biosynthesis: 1, 1
- Shigella boydii serotype 6 O antigen biosynthesis: 1, 1
- Escherichia coli serotype O:128 O antigen biosynthesis: 1, 1
- Escherichia coli serotype O:152 O antigen biosynthesis: 1, 1
- Escherichia coli serotype O:86 O antigen biosynthesis: 1, 1
- Escherichia coli serotype O:52 O antigen biosynthesis: 1, 1
- Escherichia coli serotype O:177 O antigen biosynthesis: 1, 1
- Escherichia coli serotype O:51/Salmonella enterica serotype O:57 O antigen biosynthesis: 1, 1
- Escherichia coli serotype O:15 O antigen biosynthesis: 1, 1
- D-glucarate degradation II: 1, 2
- D-gluconate degradation: 1, 3
- L-glutamate degradation X: 1, 2
- L-glutamate biosynthesis II: 1, 2
- ethene biosynthesis IV (engineered): 1, 1
- L-glutamate degradation I: 1, 1
- L-glutamine degradation II: 1, 5
- L-glutamine degradation I: 1, 14
- L-asparagine biosynthesis III (tRNA-dependent): 1, 14
- glutaminyl-tRNAgln biosynthesis via transamidation: 1, 14
- L-glutamine biosynthesis I: 1, 1
- ammonia assimilation cycle I: 1, 1
- ammonia assimilation cycle II: 1, 1
- ergothioneine biosynthesis I (bacteria): 1, 2
- homoglutathione biosynthesis: 1, 2
- L-glutamate degradation IX (via 4-aminobutanoate): 1, 2
- L-glutamate biosynthesis III: 1, 7
- glycolate and glyoxylate degradation III: 1, 1
- glycine biosynthesis I: 1, 1
- glycine betaine degradation II (mammalian): 1, 1
- linalool biosynthesis I: 1, 1
- ipsdienol biosynthesis: 1, 1
- (3R)-linalool biosynthesis: 1, 1
- (3S)-linalool biosynthesis: 1, 1
- geranyl diphosphate biosynthesis: 1, 1
- viridicatumtoxin biosynthesis: 1, 1
- glutathionylspermidine biosynthesis: 1, 2
- preQ0 biosynthesis: 1, 2
- L-arginine degradation X (arginine monooxygenase pathway): 1, 8
- guanine and guanosine salvage III: 1, 1
- 6-hydroxymethyl-dihydropterin diphosphate biosynthesis V (Pyrococcus): 1, 1
- heme a biosynthesis: 1, 1
- acyl carrier protein activation: 1, 3
- L-methionine salvage from L-homocysteine: 1, 2
- L-homocysteine biosynthesis: 1, 1
- hydrogen production VIII: 1, 9
- hydrogen production III: 1, 9
- 4-hydroxymandelate degradation: 1, 3
- L-serine biosynthesis II: 1, 1
- salicylate biosynthesis I: 1, 2
- Kdo transfer to lipid IVA II: 1, 1
- Kdo transfer to lipid IVA I: 1, 1
- lactose degradation II: 1, 3
- L-lactaldehyde degradation (aerobic): 1, 2
- L-rhamnose degradation II: 1, 2
- L-lactaldehyde degradation (anaerobic): 1, 1
- hydrogen sulfide biosynthesis II (mammalian): 1, 2
- bisucaberin biosynthesis: 1, 2
- desferrioxamine E biosynthesis: 1, 2
- PWY0-1601: 1, 2
- desferrioxamine B biosynthesis: 1, 2
- lupanine biosynthesis: 1, 2
- aminopropylcadaverine biosynthesis: 1, 2
- fatty acid biosynthesis (plant mitochondria): 1, 2
- mupirocin biosynthesis: 1, 2
- D-xylose degradation IV: 1, 2
- L-arabinose degradation IV: 1, 2
- mandelate degradation I: 1, 3
- mannitol degradation I: 1, 1
- mannitol degradation II: 1, 1
- mannitol biosynthesis: 1, 1
- PWY3O-1743: 1, 1
- L-cysteine degradation III: 1, 1
- phenylmercury acetate degradation: 1, 1
- L-histidine degradation III: 1, 1
- L-glutamate degradation VI (to pyruvate): 1, 1
- propanoyl CoA degradation I: 1, 1
- conversion of succinate to propanoate: 1, 1
- S-methyl-5'-thioadenosine degradation I: 1, 1
- S-methyl-5'-thioadenosine degradation IV: 1, 1
- catechol degradation to beta-ketoadipate: 1, 3
- myo-inositol biosynthesis: 1, 2
- N-acetylglucosamine degradation II: 1, 1
- PWY-8148: 1, 1
- menaquinol-4 biosynthesis II: 1, 13
- aldoxime degradation: 1, 2
- nitrate reduction II (assimilatory): 1, 3
- nitrifier denitrification: 1, 1
- ammonia oxidation II (anaerobic): 1, 1
- nitrite-dependent anaerobic methane oxidation: 1, 1
- nitrate reduction VII (denitrification): 1, 1
- nitrogen fixation I (ferredoxin): 1, 1
- putrescine biosynthesis III: 1, 3
- syringate degradation: 1, 3
- chloramphenicol biosynthesis: 1, 3
- phosphopantothenate biosynthesis II: 1, 2
- superpathway of coenzyme A biosynthesis III (mammals): 1, 2
- Methanobacterium thermoautotrophicum biosynthetic metabolism: 1, 1
- D-sorbitol biosynthesis I: 1, 1
- sucrose biosynthesis III: 1, 1
- sulfolactate degradation II: 1, 3
- sulfoacetaldehyde degradation I: 1, 3
- superpathway of phospholipid biosynthesis II (plants): 1, 1
- 3-phosphoinositide degradation: 1, 1
- CDP-6-deoxy-D-gulose biosynthesis: 1, 2
- 3-dimethylallyl-4-hydroxybenzoate biosynthesis: 1, 1
- beta-alanine biosynthesis II: 1, 1
- PRPP biosynthesis: 1, 1
- 4-amino-2-methyl-5-diphosphomethylpyrimidine biosynthesis: 1, 1
- pyruvate fermentation to acetate I: 1, 1
- PWY-8275: 1, 1
- PWY-8189: 1, 1
- pyruvate fermentation to acetate VII: 1, 1
- superpathway of glycolysis, pyruvate dehydrogenase, TCA, and glyoxylate bypass: 1, 3
- rutin degradation: 1, 1
- queuosine biosynthesis II (queuine salvage): 1, 1
- 2,5-xylenol and 3,5-xylenol degradation: 1, 1
- pentose phosphate pathway (oxidative branch) II: 1, 2
- succinate fermentation to butanoate: 1, 4
- L-homomethionine biosynthesis: 1, 1
- dimethylsulfoniopropanoate biosynthesis III (algae and phytoplankton): 1, 1
- acrylonitrile degradation I: 1, 8
- NADH to fumarate electron transfer: 1, 4
- roseoflavin biosynthesis: 1, 1
- ribose phosphorylation: 1, 2
- putrescine degradation III: 1, 1
- 4-methylcatechol degradation (ortho cleavage): 1, 1
- jasmonic acid biosynthesis: 1, 3
- L-phenylalanine degradation II (anaerobic): 1, 6
- L-phenylalanine degradation IV (mammalian, via side chain): 1, 6
- L-phenylalanine degradation VI (Stickland reaction): 1, 6
- superpathway of sulfide oxidation (Acidithiobacillus ferrooxidans): 1, 0
- phytate degradation II: 1, 1
- D-myo-inositol (1,4,5)-trisphosphate degradation: 1, 2
- salicylate degradation IV: 1, 1
- pseudomonine biosynthesis: 1, 1
- pyochelin biosynthesis: 1, 1
- salicortin biosynthesis: 1, 1
- benzoate biosynthesis I (CoA-dependent, beta-oxidative): 1, 1
- 8-amino-7-oxononanoate biosynthesis II: 1, 2
- 8-amino-7-oxononanoate biosynthesis IV: 1, 2
- sulfolactate degradation III: 1, 4
- coenzyme M biosynthesis II: 1, 4
- (R)-cysteate degradation: 1, 4
- xanthan biosynthesis: 1, 1
- acetan biosynthesis: 1, 1
- D-galactose degradation IV: 1, 1
- L-ascorbate degradation IV: 1, 1
- hydrogen production V: 1, 6
- superpathway of photosynthetic hydrogen production: 1, 1
- 1,4-dihydroxy-6-naphthoate biosynthesis II: 1, 1
- valproate beta-oxidation: 1, 2
- 4-oxopentanoate degradation: 1, 2
- thiamine diphosphate biosynthesis III (Staphylococcus): 1, 1
- 4-hydroxyacetophenone degradation: 1, 1
- UDP-N,N'-diacetylbacillosamine biosynthesis: 1, 4
- 2-acetamido-4-amino-2,4,6-trideoxy-alpha-D-galactosyl-diphospho-ditrans,octacis-undecaprenol biosynthesis: 1, 4
- UDP-yelosamine biosynthesis: 1, 4
- UDP-N-acetyl-alpha-D-fucosamine biosynthesis: 1, 4
- UDP-N-acetyl-alpha-D-quinovosamine biosynthesis: 1, 4
- heptadecane biosynthesis: 1, 1
- tunicamycin biosynthesis: 1, 8
- indole-3-acetate biosynthesis V (bacteria and fungi): 1, 1
- indole glucosinolate activation (herbivore attack): 1, 1
- baicalein degradation (hydrogen peroxide detoxification): 1, 2
- 7-(3-amino-3-carboxypropyl)-wyosine biosynthesis: 1, 1
- methylwyosine biosynthesis: 1, 1
- D-glucuronate degradation I: 1, 0
- L-ascorbate biosynthesis IV (animals, D-glucuronate pathway): 1, 0
- UDP-alpha-D-glucuronate biosynthesis (from myo-inositol): 1, 0
- D-galacturonate degradation IV: 1, 0
- L-ascorbate biosynthesis V (euglena, D-galacturonate pathway): 1, 0
- L-ascorbate biosynthesis VII (plants, D-galacturonate pathway): 1, 0
- UDP-alpha-D-galacturonate biosynthesis II (from D-galacturonate): 1, 0
- D-arabinose degradation III: 1, 0
- lincomycin A biosynthesis: 1, 0
- (5R)-carbapenem carboxylate biosynthesis: 1, 1
- 2-chloroacrylate degradation I: 1, 1
- cyclic electron flow: 1, 1
- Rapoport-Luebering glycolytic shunt: 1, 3
- glycerol-3-phosphate to hydrogen peroxide electron transport: 1, 4
- nitrate reduction I (denitrification): 1, 1
- ursodeoxycholate biosynthesis (bacteria): 1, 1
- 5-hexynoate biosynthesis: 1, 1
- protein N-glycosylation (Haloferax volcanii): 1, 1
- L-cysteine biosynthesis II (tRNA-dependent): 1, 4
- zwittermicin A biosynthesis: 1, 1
- phylloquinol biosynthesis: 1, 1
- triclosan resistance: 1, 1
- echinomycin and triostin A biosynthesis: 1, 2
- justicidin B biosynthesis: 1, 2
- matairesinol biosynthesis: 1, 2
- sesamin biosynthesis: 1, 2
- cholesterol degradation to androstenedione III (anaerobic): 1, 1
- cholesterol degradation to androstenedione II (cholesterol dehydrogenase): 1, 1
- superpathway of thiosulfate metabolism (Desulfovibrio sulfodismutans): 1, 4
- superpathway of tetrathionate reduction (Salmonella typhimurium): 1, 4
- sulfur oxidation IV (intracellular sulfur): 1, 4
- protein S-nitrosylation and denitrosylation: 1, 1
- type IV lipoteichoic acid biosynthesis (S. pneumoniae): 1, 2
- lupulone and humulone biosynthesis: 1, 1
- colupulone and cohumulone biosynthesis: 1, 1
- adlupulone and adhumulone biosynthesis: 1, 1
- firefly bioluminescence: 1, 3
- sulfide oxidation IV (metazoa): 1, 5
- petrobactin biosynthesis: 1, 2
- vitamin K-epoxide cycle: 1, 1
- periplasmic disulfide bond formation: 1, 1
- cellulose degradation II (fungi): 1, 3
- shikimate degradation II: 1, 1
- D-gulosides conversion to D-glucosides: 1, 7
- chlorpyrifos degradation: 1, 2
- fructosyllysine and glucosyllysine metabolism: 1, 0
- arsenite methylation (bacterial): 1, 0
- arsenic detoxification (mammals): 1, 0
- pectin degradation I: 1, 1
- succinoglycan biosynthesis: 1, 1
- 9-decynoate biosynthesis: 1, 1
- L-ascorbate degradation V: 1, 0
- cytidylyl molybdenum cofactor sulfurylation: 1, 3
- cyanophycin metabolism: 1, 1
- acrylate degradation II: 1, 1
- Kdo transfer to lipid IVA (P. gingivalis): 1, 1
- xanthommatin biosynthesis: 1, 2
- acetoin degradation: 1, 2
- gallate degradation II: 1, 1
- gallate degradation I: 1, 1
- 24-epi-campesterol, fucosterol, and clionasterol biosynthesis (diatoms): 1, 1
- phytosterol biosynthesis (plants): 1, 1
- trehalose biosynthesis V: 1, 1
- acetaldehyde biosynthesis II: 1, 1
- beta-alanine biosynthesis I: 1, 2
- beta-alanine biosynthesis IV: 1, 2
- spermine and spermidine degradation II: 1, 0
- sterculate biosynthesis: 1, 1
- L-histidine degradation V: 1, 3
- glycogen biosynthesis II (from UDP-D-Glucose): 1, 1
- phenylethanol biosynthesis: 1, 4
- 2-oxoisovalerate decarboxylation to isobutanoyl-CoA: 1, 3
- alkane biosynthesis II: 1, 2
- wax esters biosynthesis II: 1, 2
- long-chain fatty acid activation: 1, 2
- oleate beta-oxidation (isomerase-dependent, yeast): 1, 2
- galactosylcyclitol biosynthesis: 1, 1
- bis(tungstenpterin) cofactor biosynthesis: 1, 1
- petroselinate biosynthesis: 1, 1
- aromatic biogenic amine degradation (bacteria): 1, 1
- betanidin degradation: 1, 2
- methyl parathion degradation: 1, 2
- paraoxon degradation: 1, 2
- diethylphosphate degradation: 1, 2
- L-arabinose degradation II: 1, 1
- methiin metabolism: 1, 0
- propanethial S-oxide biosynthesis: 1, 0
- alliin metabolism: 1, 0
- (Z)-phenylmethanethial S-oxide biosynthesis: 1, 0
- ethiin metabolism: 1, 0
- isopropylamine degradation: 1, 8
- PWY-8120: 1, 1
- itaconate degradation: 1, 1
- octaprenyl diphosphate biosynthesis: 1, 1
- menaquinol-7 biosynthesis: 1, 1
- menaquinol-6 biosynthesis: 1, 1
- dibenzothiophene desulfurization: 1, 4
- stearate biosynthesis I (animals and fungi): 1, 2
- sphingosine and sphingosine-1-phosphate metabolism: 1, 2
- ceramide and sphingolipid recycling and degradation (yeast): 1, 2
- oleate biosynthesis I (plants): 1, 2
- linoleate biosynthesis II (animals): 1, 2
- dimethylsulfoniopropanoate biosynthesis I (Wollastonia): 1, 2
- dimethylsulfoniopropanoate biosynthesis II (Spartina): 1, 2
- arsenic detoxification (plants): 1, 3
- arsenate detoxification III: 1, 3
- 3,5-dichlorocatechol degradation: 1, 2
- 3-chlorocatechol degradation I (ortho): 1, 2
- 4,5-dichlorocatechol degradation: 1, 2
- 3,4,6-trichlorocatechol degradation: 1, 2
- DIBOA-glucoside biosynthesis: 1, 2
- guanylyl molybdenum cofactor biosynthesis: 1, 2
- taurine degradation IV: 1, 1
- tRNA-uridine 2-thiolation (cytoplasmic): 1, 3
- tRNA-uridine 2-thiolation (thermophilic bacteria): 1, 3
- tRNA-uridine 2-thiolation (yeast mitochondria): 1, 3
- tRNA-uridine 2-thiolation (mammalian mitochondria): 1, 3
- L-alanine biosynthesis III: 1, 3
- methanol oxidation to carbon dioxide: 1, 6
- nitrate reduction VIII (dissimilatory): 1, 14
- hydrogen oxidation I (aerobic): 1, 10
- GDP-D-glycero-alpha-D-manno-heptose biosynthesis: 1, 1
- candicidin biosynthesis: 1, 4
- NADH to trimethylamine N-oxide electron transfer: 1, 2
- D-lactate to cytochrome bo oxidase electron transfer: 1, 5
- pseudouridine degradation: 1, 11
- cis-zeatin biosynthesis: 1, 1
- alkylnitronates degradation: 1, 2
- 5'-deoxyadenosine degradation II: 1, 1
- prenylated FMNH2 biosynthesis: 1, 1
- actinorhodin biosynthesis: 1, 10
- succinate to plastoquinol oxidase: 1, 9
- ergosterol biosynthesis I: 1, 1
- leukotriene biosynthesis: 1, 1
- phytol degradation: 1, 1
- indole-3-acetate biosynthesis IV (bacteria): 1, 8
- indole-3-acetate biosynthesis III (bacteria): 1, 8
- 2'-deoxymugineic acid phytosiderophore biosynthesis: 1, 1
- S-adenosyl-L-methionine biosynthesis: 1, 1
- L-methionine degradation I (to L-homocysteine): 1, 1
- ethylene biosynthesis I (plants): 1, 1
- spermine biosynthesis: 1, 1
- sedoheptulose bisphosphate bypass: 1, 4
- sphingolipid biosynthesis (plants): 1, 1
- ceramide de novo biosynthesis: 1, 1
- D-cycloserine biosynthesis: 1, 1
- N-3-oxalyl-L-2,3-diaminopropanoate biosynthesis: 1, 1
- shikimate degradation I: 1, 1
- D-sorbitol degradation II: 1, 2
- indolmycin biosynthesis: 1, 0
- nicotine degradation II (pyrrolidine pathway): 1, 1
- sulfite oxidation III: 1, 2
- assimilatory sulfate reduction II: 1, 2
- thiamine diphosphate biosynthesis IV (eukaryotes): 1, 1
- acyl-CoA hydrolysis: 1, 4
- thioredoxin pathway: 1, 1
- thiosulfate disproportionation IV (rhodanese): 1, 5
- L-threonine degradation V: 1, 5
- glycine biosynthesis IV: 1, 1
- oleandomycin activation/inactivation: 1, 2
- trehalose biosynthesis III: 1, 1
- L-tryptophan degradation XIII (Stickland reaction): 1, 5
- indole-3-acetate biosynthesis VI (bacteria): 1, 5
- L-tryptophan degradation VIII (to tryptophol): 1, 5
- L-tryptophan degradation IV (via indole-3-lactate): 1, 5
- L-tyrosine degradation IV (to 4-methylphenol): 1, 5
- atromentin biosynthesis: 1, 5
- L-tyrosine degradation V (Stickland reaction): 1, 5
- rosmarinic acid biosynthesis I: 1, 5
- (S)-reticuline biosynthesis I: 1, 5
- L-tyrosine degradation III: 1, 5
- L-tyrosine degradation II: 1, 5
- L-tyrosine degradation I: 1, 5
- 4-hydroxyphenylpyruvate biosynthesis: 1, 5
- 4-hydroxybenzoate biosynthesis I (eukaryotes): 1, 5
- UDP-alpha-D-xylose biosynthesis: 1, 1
- UDP-N-acetyl-D-galactosamine biosynthesis I: 1, 1
- superpathway of UDP-glucose-derived O-antigen building blocks biosynthesis: 1, 1
- UDP-alpha-D-galactose biosynthesis: 1, 1
- mycolyl-arabinogalactan-peptidoglycan complex biosynthesis: 1, 1
- colanic acid building blocks biosynthesis: 1, 1
- UDP-alpha-D-glucuronate biosynthesis (from UDP-glucose): 1, 1
- pyrimidine nucleobases salvage I: 1, 1
- allantoin degradation to glyoxylate II: 1, 1
- allantoin degradation to glyoxylate III: 1, 1
- allantoin degradation to glyoxylate I: 1, 1
- D-arabitol degradation: 1, 2
- xylitol degradation: 1, 2